# Cysteine and methionine metabolism - Salmonella enterica subsp. enterica serovar Typhimurium 14028S
KEGG pathway seo00270
Organism: Salmonella enterica subsp. enterica serovar Typhimurium 14028S (Prokaryotes > Bacteria > Enterobacteria > Salmonella)
Genes are placed on KEGG's reference pathway by orthology. The organism may not use every step.
Class: Metabolism > Amino acid metabolism

Cysteine and methionine are sulfur-containing amino acids. Cysteine is synthesized from serine through different pathways in different organism groups. In bacteria and plants, cysteine is converted from serine (via acetylserine) by transfer of hydrogen sulfide. In animals, methionine-derived homocysteine is used as sulfur source and its condensation product with serine (cystathionine) is converted to cysteine. Cysteine is metabolized to pyruvate in multiple routes. Methionine is an essential amino acid, which animals cannot synthesize. In bacteria and plants, methionine is synthesized from aspartate. S-Adenosylmethionine (SAM), synthesized from methionine and ATP, is a methyl group donor in many important transfer reactions including DNA methylation for regulation of gene expression. SAM may also be used to regenerate methionine in the methionine salvage pathway.

Methionine biosynthesis, aspartate => homoserine => methionine (module M00017, complete in this genome):
(1) L-Aspartate => 4-Phospho-L-aspartate. ATP + L-Aspartate <=> ADP + 4-Phospho-L-aspartate (R00480, EC 2.7.2.4). Catalysed by aspartate kinase: lysC (STM14_5074); bifunctional aspartokinase / homoserine dehydrogenase 1: thrA (STM14_0002); bifunctional aspartokinase / homoserine dehydrogenase 2: metL (STM14_4929).
(2) 4-Phospho-L-aspartate => L-Aspartate 4-semialdehyde. L-Aspartate 4-semialdehyde + Orthophosphate + NADP+ <=> 4-Phospho-L-aspartate + NADPH + H+ (R02291, EC 1.2.1.11). Catalysed by aspartate-semialdehyde dehydrogenase: asd (STM14_4260).
(3) L-Aspartate 4-semialdehyde <=> L-Homoserine. L-Homoserine + NAD+ <=> L-Aspartate 4-semialdehyde + NADH + H+ (R01773, EC 1.1.1.3). Catalysed by bifunctional aspartokinase / homoserine dehydrogenase 1: thrA; bifunctional aspartokinase / homoserine dehydrogenase 2: metL. Alternatively: L-Homoserine + NADP+ <=> L-Aspartate 4-semialdehyde + NADPH + H+ (R01775, EC 1.1.1.3). Catalysed by bifunctional aspartokinase / homoserine dehydrogenase 1: thrA; bifunctional aspartokinase / homoserine dehydrogenase 2: metL.
(4) L-Homoserine <=> O-Succinyl-L-homoserine. Succinyl-CoA + L-Homoserine <=> CoA + O-Succinyl-L-homoserine (R01777, EC 2.3.1.46). Catalysed by homoserine O-succinyltransferase/O-acetyltransferase: metA (STM14_5028).
(5) O-Succinyl-L-homoserine => L-Cystathionine. O-Succinyl-L-homoserine + L-Cysteine <=> L-Cystathionine + Succinate (R03260, EC 2.5.1.48). Catalysed by cystathionine gamma-synthase: metB (STM14_4928).
(6) From the product of step 3: L-Homoserine => O-Phospho-L-homoserine. ATP + L-Homoserine <=> ADP + O-Phospho-L-homoserine (R01771, EC 2.7.1.39). Catalysed by homoserine kinase: thrB (STM14_0003).
(7) O-Phospho-L-homoserine => L-Cystathionine. Reaction R13363. No gene is listed for this step.
(8) L-Cystathionine => L-Homocysteine. L-Cystathionine + H2O <=> L-Homocysteine + Ammonia + Pyruvate (R01286, EC 4.4.1.13). Catalysed by cysteine-S-conjugate beta-lyase: metC (STM14_3827); cysteine-S-conjugate beta-lyase: STM14_1880.
(9) L-Homocysteine => L-Methionine. 5-Methyltetrahydrofolate + L-Homocysteine <=> Tetrahydrofolate + L-Methionine (R00946, EC 2.1.1.13). Catalysed by 5-methyltetrahydrofolate--homocysteine methyltransferase: metH (STM14_5035). Alternatively: 5-Methyltetrahydropteroyltri-L-glutamate + L-Homocysteine <=> Tetrahydropteroyltri-L-glutamate + L-Methionine (R04405, EC 2.1.1.14). Catalysed by 5-methyltetrahydropteroyltriglutamate--homocysteine methyltransferase: metE (STM14_4769).

Cysteine biosynthesis, serine => cysteine (module M00021, complete in this genome):
(1) L-Serine <=> O-Acetyl-L-serine. L-Serine + Acetyl-CoA <=> O-Acetyl-L-serine + CoA (R00586, EC 2.3.1.30). Catalysed by serine O-acetyltransferase: cysE (STM14_4459).
(2) O-Acetyl-L-serine + Hydrogen sulfide => L-Cysteine. O-Acetyl-L-serine + Hydrogen sulfide <=> L-Cysteine + Acetate (R00897, EC 2.5.1.47). Catalysed by cysteine synthase: STM14_0542, cysK (STM14_2985).

Cysteine biosynthesis, methionine => cysteine (module M00609, partly present):
(1) L-Methionine => S-Adenosyl-L-methionine. Orthophosphate + Diphosphate + S-Adenosyl-L-methionine <=> ATP + L-Methionine + H2O (R00177, EC 2.5.1.6). Catalysed by S-adenosylmethionine synthetase: metK (STM14_3733).
(2) S-Adenosyl-L-methionine => S-Adenosyl-L-homocysteine. Reaction R10404. No gene is listed for this step.
(3) S-Adenosyl-L-homocysteine => S-Ribosyl-L-homocysteine. S-Adenosyl-L-homocysteine + H2O <=> S-Ribosyl-L-homocysteine + Adenine (R00194, EC 3.2.2.9). Catalysed by adenosylhomocysteine nucleosidase: pfs (STM14_0247).
(4) S-Ribosyl-L-homocysteine => L-Homocysteine. S-Ribosyl-L-homocysteine <=> (S)-4,5-Dihydroxypentane-2,3-dione + L-Homocysteine (R01291, EC 4.4.1.21). Catalysed by S-ribosylhomocysteine lyase: luxS (STM14_3402).
(5) L-Homocysteine => L-Cystathionine. Reaction R10305. No gene is listed for this step.
(6) L-Cystathionine <=> L-Cysteine. Reaction R01001. No gene is listed for this step.

Further reactions:
S-Adenosyl-L-methionine => S-Adenosylmethioninamine. S-Adenosyl-L-methionine + H+ <=> S-Adenosylmethioninamine + CO2 (R00178, EC 4.1.1.50). Catalysed by S-adenosylmethionine decarboxylase: speD (STM14_0197).
S-Adenosylmethioninamine => 5'-Methylthioadenosine. S-Adenosylmethioninamine + Putrescine <=> 5'-Methylthioadenosine + Spermidine (R01920, EC 2.5.1.16). Catalysed by spermidine synthase: speE (STM14_0198).
5'-Methylthioadenosine => 5-Methylthio-D-ribose. 5'-Methylthioadenosine + H2O <=> Adenine + 5-Methylthio-D-ribose (R01401, EC 3.2.2.9). Catalysed by adenosylhomocysteine nucleosidase: pfs.
5'-Methylthioadenosine => S-Methyl-5-thio-D-ribose 1-phosphate. 5'-Methylthioadenosine + Orthophosphate <=> Adenine + S-Methyl-5-thio-D-ribose 1-phosphate (R01402, EC 2.4.2.28). Catalysed by purine-nucleoside/S-methyl-5'-thioadenosine phosphorylase / adenosine deaminase: yfiH (STM14_3262).
4-Methylthio-2-oxobutanoic acid => L-Methionine. 4-Methylthio-2-oxobutanoic acid + L-Glutamate <=> L-Methionine + 2-Oxoglutarate (R07396, EC 2.6.1.57). Catalysed by aromatic-amino-acid transaminase: tyrB (STM14_5106).
S-Adenosyl-L-methionine => S-Adenosyl-L-homocysteine. S-Adenosyl-L-methionine + DNA cytosine <=> S-Adenosyl-L-homocysteine + 5-Methylcytosine in DNA (R04858, EC 2.1.1.37). Catalysed by DNA (cytosine-5)-methyltransferase 1: dcm (STM14_2414).
L-Homoserine => O-Acetyl-L-homoserine. Acetyl-CoA + L-Homoserine <=> CoA + O-Acetyl-L-homoserine (R01776, EC 2.3.1.31). Catalysed by homoserine O-succinyltransferase/O-acetyltransferase: metA.
O-Acetyl-L-homoserine => L-Homocysteine. O-Acetyl-L-homoserine + Thiosulfate + Thioredoxin + H+ <=> L-Homocysteine + Sulfite + Thioredoxin disulfide + Acetate (R02026). Catalysed by cystathionine gamma-synthase: metB.
O-Acetyl-L-homoserine => L-Cystathionine. O-Acetyl-L-homoserine + L-Cysteine <=> L-Cystathionine + Acetate (R03217, EC 2.5.1.48). Catalysed by cystathionine gamma-synthase: metB.
O-Succinyl-L-homoserine => 2-Oxobutanoate. O-Succinyl-L-homoserine + H2O <=> 2-Oxobutanoate + Succinate + Ammonia (R00999, EC 2.5.1.48). Catalysed by cystathionine gamma-synthase: metB.
2-Oxobutanoate <=> (S)-2-Aminobutanoate. (S)-2-Aminobutanoate + 2-Oxoglutarate <=> 2-Oxobutanoate + L-Glutamate (R10991, EC 2.6.1.42). Catalysed by branched-chain amino acid aminotransferase: ilvE (STM14_4700).
(S)-2-Aminobutanoate => gamma-L-Glutamyl-L-2-aminobutyrate. ATP + L-Glutamate + (S)-2-Aminobutanoate <=> ADP + Orthophosphate + gamma-L-Glutamyl-L-2-aminobutyrate (R10993, EC 6.3.2.2). Catalysed by glutamate---cysteine ligase: gshA (STM14_3403).
gamma-L-Glutamyl-L-2-aminobutyrate => Ophthalmate. ATP + gamma-L-Glutamyl-L-2-aminobutyrate + Glycine <=> ADP + Orthophosphate + Ophthalmate (R10994, EC 6.3.2.3). Catalysed by glutathione synthase: gshB (STM14_3739).
O-Succinyl-L-homoserine => L-Homocysteine. O-Succinyl-L-homoserine + Hydrogen sulfide <=> L-Homocysteine + Succinate (R01288, EC 2.5.1.48). Catalysed by cystathionine gamma-synthase: metB.
L-Cysteine <=> Pyruvate. L-Cysteine + H2O <=> Hydrogen sulfide + Pyruvate + Ammonia (R00782, EC 4.4.1.13). Catalysed by cysteine-S-conjugate beta-lyase: metC; cysteine-S-conjugate beta-lyase: STM14_1880.
3-Sulfino-L-alanine => 3-Sulfinylpyruvate. 3-Sulfino-L-alanine + 2-Oxoglutarate <=> 3-Sulfinylpyruvate + L-Glutamate (R02619, EC 2.6.1.1). Catalysed by aspartate aminotransferase: aspC (STM14_1128).
Mercaptopyruvate => Pyruvate. Mercaptopyruvate + Thioredoxin <=> Hydrogen sulfide + Pyruvate + Thioredoxin disulfide (R03105, EC 2.8.1.2). Catalysed by thiosulfate/3-mercaptopyruvate sulfurtransferase: sseA (STM14_3106).
L-Cysteine <=> Mercaptopyruvate. L-Cysteine + 2-Oxoglutarate <=> Mercaptopyruvate + Glutamate (R00896, EC 2.6.1.1). Catalysed by aspartate aminotransferase: aspC.
L-Cysteate <=> 3-Sulfopyruvate. L-Cysteate + 2-Oxoglutarate <=> 3-Sulfopyruvate + L-Glutamate (R02433, EC 2.6.1.1). Catalysed by aspartate aminotransferase: aspC.
L-Cysteine <=> D-Cysteine (R00903, EC 5.1.1.10). Catalysed by amino-acid racemase: ygeA (STM14_3640).
D-Cysteine => Pyruvate. D-Cysteine + H2O <=> Hydrogen sulfide + Ammonia + Pyruvate (R01874, EC 4.4.1.15). Catalysed by D-cysteine desulfhydrase: yedO (STM14_2371).
L-Cystine => Thiocysteine. L-Cystine + H2O <=> Pyruvate + Ammonia + Thiocysteine (R02408, EC 4.4.1.13). Catalysed by cysteine-S-conjugate beta-lyase: metC; cysteine-S-conjugate beta-lyase: STM14_1880.
L-Serine => Dehydroalanine. L-Serine <=> Dehydroalanine + H2O (R00590, EC 4.3.1.17). Catalysed by L-serine dehydratase: STM14_2709, sdaA (STM14_2208), sdaB (STM14_3582), tdcG (STM14_3922).
O-Phospho-L-serine <=> 3-Phosphonooxypyruvate. O-Phospho-L-serine + 2-Oxoglutarate <=> 3-Phosphonooxypyruvate + L-Glutamate (R04173, EC 2.6.1.52). Catalysed by phosphoserine aminotransferase: serC (STM14_1105).
3-Phosphonooxypyruvate <=> 3-Phospho-D-glycerate. 3-Phospho-D-glycerate + NAD+ <=> 3-Phosphonooxypyruvate + NADH + H+ (R01513, EC 1.1.1.95). Catalysed by D-3-phosphoglycerate dehydrogenase / 2-oxoglutarate reductase: serA (STM14_3699).
O-Phospho-L-serine => L-Cysteine. O-Phospho-L-serine + Hydrogen sulfide <=> L-Cysteine + Orthophosphate (R07274, EC 2.5.1.47). Catalysed by cysteine synthase: STM14_0542, cysK.
O-Acetyl-L-serine => S-Sulfo-L-cysteine. O-Acetyl-L-serine + Thiosulfate <=> S-Sulfo-L-cysteine + Acetate (R03132, EC 2.5.1.144). Catalysed by S-sulfo-L-cysteine synthase (O-acetyl-L-serine-dependent): cysM (STM14_2998).
L-Methionine S-oxide => L-Methionine. L-Methionine + Thioredoxin disulfide + H2O <=> L-Methionine S-oxide + Thioredoxin (R02025, EC 1.8.4.14). Catalysed by L-methionine (R)-S-oxide reductase: yebR (STM14_2234).
(2R)-3-Sulfolactate <=> 3-Sulfopyruvate. (2R)-3-Sulfolactate + NAD+ <=> 3-Sulfopyruvate + NADH + H+ (R07136, EC 1.1.1.37). Catalysed by malate dehydrogenase: mdh (STM14_4052).

Compounds on the reference map, across all species:
S-Adenosyl-L-methionine; S-Adenosyl-L-homocysteine; Pyruvate; L-Alanine; L-Aspartate; Glutathione; Sulfate; L-Serine; L-Methionine; Sulfite; L-Cysteine; 2-Oxobutanoate; L-Homocysteine; 5'-Methylthioadenosine; 3-Phospho-D-glycerate; L-Homoserine; Hydrogen sulfide; Methanethiol; L-Aspartate 4-semialdehyde; L-Cystine; L-Cysteate; 3-Sulfino-L-alanine; D-Cysteine; Mercaptopyruvate; O-Acetyl-L-serine; O-Phospho-L-serine; O-Acetyl-L-homoserine; O-Succinyl-L-homoserine; S-Adenosylmethioninamine; 4-Methylthio-2-oxobutanoic acid; 1-Aminocyclopropane-1-carboxylate; L-Homocystine; Thiocysteine; Dehydroalanine; L-Cystathionine; (S)-2-Aminobutanoate; L-Methionine S-oxide; 4-Phospho-L-aspartate; 5-Methylthio-D-ribose; N-Formylmethionine; 3-Phosphonooxypyruvate; S-Inosyl-L-homocysteine; S-Ribosyl-L-homocysteine; S-Methyl-5-thio-D-ribose 1-phosphate; S-Methyl-5-thio-D-ribulose 1-phosphate; Nicotianamine; Aminoacyl-L-methionine; S-Glutathionyl-L-cysteine; 3-Sulfinylpyruvate; 3-Sulfopyruvate; 3-Mercaptolactate; S-Sulfo-L-cysteine; Ethylene; 3-(Methylthio)propanoate; Sulfur dioxide; 1-Deoxy-D-xylulose 5-phosphate; HSO3-; (S)-3-Sulfolactate; (2R)-3-Sulfolactate; 1,2-Dihydroxy-5-(methylthio)pent-1-en-3-one; 2,3-Diketo-5-methylthiopentyl-1-phosphate; 2-Hydroxy-3-keto-5-methylthiopentenyl-1-phosphate; N-Acyl-L-homoserine lactone; 5'-S-Methyl-5'-thioinosine; gamma-L-Glutamyl-L-2-aminobutyrate; Ophthalmate; S-Methyl-1-thio-D-xylulose 5-phosphate

Modules complete in this genome:
Cysteine biosynthesis, serine => cysteine (M00021)
Methionine biosynthesis, aspartate => homoserine => methionine (M00017)

Related pathways:
Glycolysis / Gluconeogenesis; Alanine, aspartate and glutamate metabolism; Glycine, serine and threonine metabolism; Valine, leucine and isoleucine biosynthesis; Taurine and hypotaurine metabolism; Glutathione metabolism; Pyruvate metabolism; Propanoate metabolism; Pantothenate and CoA biosynthesis; Terpenoid backbone biosynthesis; Sulfur metabolism
